One subsystem of Oscillatoria-nigro-viridis (paromita98/RECONSTRUCTION-OF-GENOME-SCALE-METABOLIC-MODEL), a genome-scale metabolic model of an organism or community that the file does not name: 6 reactions and 5 genes.

- 2-Oxoglutarate + L-Tryptophan ⇌ L-Glutamate + Indolepyruvate in the cytosol. L-Tryptophan:2-oxoglutarate aminotransferase (EC 2.6.1.1, 2.6.1.57, 2.6.1.27), encoded by NC_019729_1_1965536_1966696.
- 2-Oxoglutarate + L-Phenylalanine ⇌ L-Glutamate + Phenylpyruvate in the cytosol. L-Phenylalanine:2-oxoglutarate aminotransferase (EC 2.6.1.1, 2.6.1.57, 2.6.1.27), encoded by NC_019729_1_1965536_1966696 or NC_019729_1_4043590_4044735.
- 2-Oxoglutarate + 5-Hydroxy-L-tryptophan ⇌ L-Glutamate + 5-Hydroxyindolepyruvate in the cytosol. 5-Hydroxy-L-tryptophan:2-oxoglutarate aminotransferase (EC 2.6.1.1, 2.6.1.57, 2.6.1.27), encoded by NC_019729_1_1965536_1966696.
- H+ + Phenylpyruvate → CO2 + alpha-Tolualdehyde in the cytosol. phenylpyruvate carboxy-lyase (phenylacetaldehyde-forming) (EC 4.1.1.43), no gene assigned.
- H2O + NAD + alpha-Tolualdehyde ⇌ H+ + NADH + PACT in the cytosol. Phenylacetaldehyde:NAD+ oxidoreductase (EC 1.2.1.5), encoded by NC_019729_1_153372_151996 or NC_019729_1_3263747_3262245 or NC_019729_1_976207_977715.
- H+ + Indolepyruvate → CO2 + Indoleacetaldehyde in the cytosol. 3-(indol-3-yl)pyruvate carboxy-lyase [(2-indol-3-yl)acetaldehyde-forming] (EC 4.1.1.43), no gene assigned.

Subsystem: L-phenylalanine degradation II (anaerobic)